Lipopolysaccharide biosynthesis in Prevotella sp. 885 (metagenomic species pangenome msp_0229)
Subsystem of Gut microbiome atlas model msp_0229, a genome-scale metabolic model of Prevotella sp. 885 (metagenomic species pangenome msp_0229). It holds 12 reactions.
The model file names no subsystems; reactions are grouped by the subsystem or pathway that their identifiers have in BiGG, VMH, KEGG or MetaCyc, so a group may be only a fragment of its pathway.

1. 2-Dehydro-3-deoxy-D-octonate-8-phosphate (rxn02331), EC 2.5.1.55, 4.1.2.16
   H2O + Phosphoenolpyruvate + D-Arabinose5-phosphate -> Phosphate + H+ + 3-Deoxy-D-manno-octulosonate8-phosphate  (cytosol)

2. 3-Deoxy-D-manno-octulosonate-8-phosphate 8-phosphohydrolase (rxn02404), EC 3.1.3.45
   H2O + 3-Deoxy-D-manno-octulosonate8-phosphate -> Phosphate + H+ + KDO  (cytosol)

3. CTP:3-deoxy-D-manno-octulosonate cytidylyltransferase (rxn02405), EC 2.7.7.38
   CTP + KDO -> PPi + CMP-KDO  (cytosol)

4. 3-deoxy-D-manno-octulosonic acid transferase (rxn03182), EC 2.-.-.-
   CMP-KDO + Lipid IV(A) <-> CMP + KDO-lipid IV(A)  (cytosol)

5. 3-deoxy-D-manno-octulosonic acid transferase (rxn03439), EC 2.-.-.-
   CMP-KDO + KDO-lipid IV(A) <-> CMP + kdo2-lipid iva  (cytosol)

6. Endotoxin Synthesis (lauroyl transferase) (rxn06865), EC 2.3.1.-
   kdo2-lipid iva + Dodecanoyl-ACP -> Lauroyl-KDO2-lipid IV(A) + ACP  (cytosol)

7. (R)-3-Hydroxytetradecanoly-[acyl-carrier-protein]:UDP-N-acetyl- (rxn06729), EC 2.3.1.129
   UDP-N-acetylglucosamine + HMA -> UDP-3-O-(beta-hydroxymyristoyl)-N-acetylglucosamine + ACP  (cytosol)

8. UDP-3-O-acetylglucosamine deacetylase (rxn03146), EC 3.5.1.-
   H2O + UDP-3-O-(beta-hydroxymyristoyl)-N-acetylglucosamine -> Acetate + UDP-3-O-(beta-hydroxymyristoyl)-D-glucosamine  (cytosol)

9. UDP-3-O-(3-hydroxymyristoyl)glucosamine acyltransferase (rxn06723), EC 2.3.1.-
   UDP-3-O-(beta-hydroxymyristoyl)-D-glucosamine + HMA -> H+ + UDP-2,3-bis(3-hydroxytetradecanoyl)glucosamine + ACP  (cytosol)

10. UDP-2,3-bis(3-hydroxytetradecanoyl)glucosamine diphosphatase (rxn03130), EC 3.6.1.-
   H2O + UDP-2,3-bis(3-hydroxytetradecanoyl)glucosamine -> UMP + Lipid X  (cytosol)

11. UDP-2,3-bis(3-hydroxytetradecanoyl)-beta-D-glucosamine:2,3-bis-(3- (rxn03159), EC 2.4.1.182
   UDP-2,3-bis(3-hydroxytetradecanoyl)glucosamine + Lipid X <-> UDP + Lipid A disaccharide  (cytosol)

12. ATP:2,3,2',3'-tetrakis(3-hydroxytetradecanoyl)-D-glucosaminyl-beta- (rxn03181), EC 2.7.1.130
   ATP + Lipid A disaccharide -> ADP + Lipid IV(A)  (cytosol)